Tropane, piperidine and pyridine alkaloid biosynthesis in Clostridium novyi (strain NT)
Subsystem of Path2Models BMID000000141252, a genome-scale metabolic model of Clostridium novyi (strain NT). It holds 2 reactions and 6 genes.
The model assigns no subsystems; reactions are grouped by the KEGG pathway of their KEGG reaction, so a group may be only a fragment of its pathway. Arrows are two-way because the pipeline did not curate directions.

1. L-Phenylalanine:2-oxoglutarate aminotransferase (MNXR32168_i), EC 2.6.1.1, 2.6.1.24, 2.6.1.42, 2.6.1.5, 2.6.1.57, 2.6.1.58, 2.6.1.60, 2.6.1.7, 2.6.1.9
   2-oxoglutarate + L-phenylalanine ⇌ keto-phenylpyruvate + L-glutamate  (intracellular)
   Genes: hisC [NT01CX_1063] or NT01CX_RS09070 [NT01CX_0284] or MetaCyc_GH98_589_MONOMER or MetaCyc_GH98_1252_MONOMER or MetaCyc_GH98_1253_MONOMER or MetaCyc_GH98_1849_MONOMER

2. L-phenylalanine:pyruvate aminotransferase (MNXR8072_i), EC 2.6.1.58
   pyruvate + L-phenylalanine ⇌ keto-phenylpyruvate + L-alanine zwitterion  (intracellular)
   Genes: NT01CX_RS09070 [NT01CX_0284] or hisC [NT01CX_1063]

Genes: hisC, NT01CX_RS09070, MetaCyc_GH98_589_MONOMER, MetaCyc_GH98_1252_MONOMER, MetaCyc_GH98_1253_MONOMER, MetaCyc_GH98_1849_MONOMER